One subsystem of AGORA2 Moraxella catarrhalis RH4, a genome-scale metabolic model of Moraxella catarrhalis RH4, version 2.01: 30 reactions and 22 genes.
Reactions are grouped by the subsystem they have in other AGORA2 strains.

reaction | equation | compartment | EC | gene rule | PMID
4-amino-4-deoxychorismate synthase | chorismate + L-glutamine => 4-amino-4-deoxychorismate + L-glutamate | cytoplasm | 2.6.1.85 | 749219.3.228_22.peg or 749219.3.855_21.peg | -
4-aminobenzoate synthase | 4-amino-4-deoxychorismate => 4-Aminobenzoate + H+ + Pyruvate | cytoplasm | 4.1.3.38 | 749219.3.240.peg | -
dihydropteroate synthase | 2-Amino-4-hydroxy-6-hydroxymethyl-7,8-dihydropteridine + 4-Aminobenzoate => Dihydropteroate + H2O | cytoplasm | 2.5.1.15 | g.3162.peg.1213 | -
dihydrofolate synthase | ATP + Dihydropteroate + L-glutamate => ADP + 7,8-Dihydrofolate + H+ + phosphate | cytoplasm | 6.3.2.12 | 749219.3.1414_11_19.peg | -
dihydrofolate reductase | 7,8-Dihydrofolate + NADP+ <=> Folate + NADPH | cytoplasm | 1.5.1.3 | g.3162.peg.1251 or g.3162.peg.935 | -
Dihydrofolate Reductase | 7,8-Dihydrofolate + H+ + NADPH <=> NADP+ + 5,6,7,8-Tetrahydrofolate | cytoplasm | 1.5.1.3 | 749219.3.1480_12.peg | -
Folylpolyglutamate Synthetase | ATP + 4 L-glutamate + 5,6,7,8-Tetrahydrofolate => pentaglutamyl folate (THF) + ADP + 3 H2O + H+ + phosphate | cytoplasm | 6.3.2.17 | 749219.3.peg.1414 | -
TetrahydrofolateL-glutamate gamma-ligase (ADP-forming) | ATP + L-glutamate + 5,6,7,8-Tetrahydrofolate => ADP + H+ + phosphate + Tetrahydrofolyl-[Glu](2) | cytoplasm | 6.3.2.17 | 749219.3.1414_11_19.peg | -
Formate-Tetrahydrofolate Ligase | ATP + Formate + 5,6,7,8-Tetrahydrofolate => 10-Formyltetrahydrofolate + ADP + phosphate | cytoplasm | 6.3.2.17 | - | -
Folylpolyglutamate Synthetase (10Fthf) | 10-Formyltetrahydrofolate + ATP + 4 L-glutamate => 10-formyltetrahydrofolate-[Glu](5) + ADP + 3 H2O + H+ + phosphate | cytoplasm | 6.3.2.17 | g.3162.peg.214 and g.3162.peg.214 | -
Methenyltetrahydrofolate Cyclohydrolase | H2O + 5,10-Methenyltetrahydrofolate <=> 10-Formyltetrahydrofolate + H+ | cytoplasm | 3.5.4.9 | g.3162.peg.235 and g.3162.peg.235 | -
Glutamate formiminotransferase (EC 2.1.2.5) @ Glutamate formyltransferase | 5-Formiminotetrahydrofolate + L-glutamate <=> N-Formimidoyl-L-glutamate + H+ + 5,6,7,8-Tetrahydrofolate | cytoplasm | 2.1.2.5 | g.3162.peg.627 | -
Glycine Cleavage System | Glycine + NAD+ + 5,6,7,8-Tetrahydrofolate => CO2 + 5,10-Methylenetetrahydrofolate + NADH + Ammonium | cytoplasm | 2.1.2.10 | g.3162.peg.1470 | -
methylenetetrahydrofolate reductase NADPH2 | 5-Methyltetrahydrofolate + NADP+ <=> 2 H+ + 5,10-Methylenetetrahydrofolate + NADPH | cytoplasm | 1.5.1.20 | - | -
Methylenetetrahydrofolate Dehydrogenase (NADP) | 5,10-Methylenetetrahydrofolate + NADP+ <=> 5,10-Methenyltetrahydrofolate + NADPH | cytoplasm | 1.5.1.5 | g.3162.peg.235 and g.3162.peg.235 | -
aminomethyltransferase | 5-formyltetrahydrofolate(2-) + H+ <=> H2O + 5,10-Methenyltetrahydrofolate | cytoplasm | - | g.3162.peg.1470 | -
dihydropteroate synthase | 4-Aminobenzoate + 6-hydroxymethyl-dihydropterin pyrophosphate => Dihydropteroate + Diphosphate | cytoplasm | 2.5.1.15 | 749219.3.peg.687 | -
dihydropteroate synthase | 2-Amino-4-hydroxy-6-hydroxymethyl-7,8-dihydropteridine diphosphate + 4-Aminobenzoate => Dihydropteroate + Diphosphate | cytoplasm | 2.5.1.15 | 749219.3.687.peg | -
Meso-diaminopimelate D-dehydrogenase | meso-2,6-Diaminoheptanedioate + H2O + NADP+ <=> H+ + L-2-Amino-6-oxopimelate + NADPH + Ammonium | cytoplasm | 1.4.1.16 | 749219.3.1474.peg | -
Dihydroneopterin triphosphate pyrophosphatase | 7,8-dihydroneopterin 3-triphosphate(4-) + H2O => Dihydroneopterin monophosphate + H+ + Diphosphate | cytoplasm | 3.6.1.- | - | -
Dihydroneopterin monophosphate dephosphorylase | Dihydroneopterin monophosphate + H2O => Dihydroneopterin + phosphate | cytoplasm | 3.6.1.- | - | -
dihydroneopterin aldolase | Dihydroneopterin => 2-Amino-4-hydroxy-6-hydroxymethyl-7,8-dihydropteridine + glycolaldehyde | cytoplasm | 4.1.2.25 | 749219.3.891_7.peg | -
2-amino-4-hydroxy-6-hydroxymethyldihydropteridine diphosphokinase | 2-Amino-4-hydroxy-6-hydroxymethyl-7,8-dihydropteridine + ATP => 2-Amino-4-hydroxy-6-hydroxymethyl-7,8-dihydropteridine diphosphate + AMP + H+ | cytoplasm | 2.7.6.3 | 749219.3.1817.peg | -
dihydroneopterin aldolase | Dihydroneopterin => 6-hydroxymethyl dihydropterin + glycolaldehyde | cytoplasm | 4.1.2.25 | 749219.3.peg.891 | -
6-hydroxymethyl-dihydropterin pyrophosphokinase | 6-hydroxymethyl dihydropterin + ATP => 6-hydroxymethyl-dihydropterin pyrophosphate + AMP + H+ | cytoplasm | 2.7.6.3 | 749219.3.peg.1817 | -
5-Formethyltetrahydrofolate Cyclo-Ligase | 5-formyltetrahydrofolate(2-) + ATP => ADP + 5,10-Methenyltetrahydrofolate + phosphate | cytoplasm | 6.3.3.2 | g.3162.peg.856 | -
GTP 7, 8-8, 9-Dihydrolase | GTP + H2O => Formamidopyrimidine nucleoside triphosphate | cytoplasm | 3.5.4.16 | g.3162.peg.575 | -
Formamidopyrimidine Nucleoside Triphosphate 7, 8-8, 9-Dihydrolase | Formamidopyrimidine nucleoside triphosphate + H2O => 2,5-Diaminopyrimidine nucleoside triphosphate + Formate + H+ | cytoplasm | 3.5.4.16 | g.3162.peg.575 | -
GTP 7, 8-8, 9-Dihydrolase | 2,5-Diaminopyrimidine nucleoside triphosphate => 2,5-Diamino-6-(5-triphosphoryl-3,4-trihydroxy-2-oxopentyl)- amino-4-oxopyrimidine | cytoplasm | 3.5.4.16 | g.3162.peg.575 | -
2-Amino-4-Hydroxy-6- (Erythro-1, 2, 3-Trihydroxypropyl) Dihydropteridine Triphosphate 7, 8-8, 9-Dihydrolase | 7,8-dihydroneopterin 3-triphosphate(4-) + H2O => 2,5-Diamino-6-(5-triphosphoryl-3,4-trihydroxy-2-oxopentyl)- amino-4-oxopyrimidine | cytoplasm | 3.5.4.16 | g.3162.peg.575 | -

Subsystem: Folate metabolism